One subsystem of Novosphingobium aricivorans DSM 12444 (complicatedZ/CGP), a genome-scale metabolic model of Novosphingobium aromaticivorans DSM 12444: 6 reactions and 14 genes.

reaction | equation | compartment | EC | gene rule | PMID
4 carboxy 2 hydroxymuconate 6 semialdehyde dehydrogenase | 5-Carboxymethyl-2-hydroxymuconate semialdehyde + H2O + NAD+ → 5-Carboxymethyl-2-hydroxymuconate + 2 H+ + NADH | cytosol | 1.1.1.312 | SARO_RS13160 | -
Methylamine:(acceptor) oxidoreductase (deaminating) | Oxidized ferredoxin + H2O + methylammonium → formaldehyde + Reduced ferredoxin + Ammonium | cytosol | - | (SARO_RS08445 or SARO_RS19965) or (SARO_RS19980 or SARO_RS08460) | -
prephenate dehydrogenase | NAD+ + Prephenate → 3-(4-hydroxyphenyl)pyruvate + CO2 + NADH | cytosol | 1.3.1.12 | SARO_RS03475 | -
4-Hydroxyphenylpyruvate:Oxygen Oxidoreductase | 3-(4-hydroxyphenyl)pyruvate + O2 → CO2 + homogentisate | cytosol | 1.13.11.27 | SARO_RS07950 or SARO_RS02975 | -
Tyrosine Transaminase | 2-Oxoglutarate + L-tyrosine ⇌ 3-(4-hydroxyphenyl)pyruvate + L-glutamate | cytosol | 2.6.1.1, 2.6.1.5, 2.6.1.57, 2.6.1.9 | (SARO_RS02510 or SARO_RS18085 or SARO_RS03955 or SARO_RS02235 or SARO_RS12860) or (SARO_RS03470 and SARO_RS03470) | -
PrephenateNADP+ oxidoreductase(decarboxylating) | NADP+ + Prephenate → 3-(4-hydroxyphenyl)pyruvate + CO2 + NADPH | cytosol | 1.3.1.13 | SARO_RS03475 | -

Genes: SARO_RS07950, SARO_RS02975, SARO_RS13160, SARO_RS08445, SARO_RS19965, SARO_RS19980, SARO_RS08460, SARO_RS03475, SARO_RS02510, SARO_RS18085, SARO_RS03955, SARO_RS02235, SARO_RS12860, SARO_RS03470

Subsystem: Tyrosine metabolism